Gut microbiome atlas model msp_0501: Reactions with no subsystem (part 1 of 3)
Organism: Megasphaera elsdenii (metagenomic species pangenome msp_0501)
464 reactions.

- Phosphate + PPi → H2O + Triphosphate in the cytosol. Triphosphate phosphohydrolase (EC 3.6.1.25, 3.6.1.1), no gene assigned.
- ADP + H+ + Triphosphate → ATP + PPi in the cytosol. ATP:polyphosphate phosphotransferase (EC 2.7.4.1), no gene assigned.
- AMP + H+ + Triphosphate ⇌ ADP + PPi in the cytosol. adenylate kinase (Inorganic triphosphate) (EC 2.7.4.3), no gene assigned.
- H2O + Adenosine 3-5-bisphosphate → Phosphate + AMP + H+ in the cytosol. Adenosine 3',5'-bisphosphate 3'(2')-phosphohydrolase (EC 3.1.3.7), no gene assigned.
- NH3 + S-Inosyl-L-homocysteine → H2O + S-Adenosyl-homocysteine + H+ in the cytosol. S-Adenosyl-L-homocysteine aminohydrolase (EC 3.5.4.28), no gene assigned.
- 2 S-Adenosyl-L-methionine + 2 H+ + Uroporphyrin III ⇌ 2 S-Adenosyl-homocysteine + Sirohydrochlorin in the cytosol. S-Adenosyl-L-methionine:uroporphyrin-III C-methyltransferase (EC 2.1.1.107), no gene assigned.
- S-Adenosyl-L-methionine + Cobalt-precorrin 2 ⇌ S-Adenosyl-homocysteine + H+ + Cobalt-precorrin 3 in the cytosol. S-adenosyl-L-methionine:cobalt-factor-II C20-methyltransferase (EC 2.1.1.151), no gene assigned.
- 2 S-Adenosyl-L-methionine + UroporphyrinogenIII ⇌ 2 S-Adenosyl-homocysteine + 4 H+ + Sirohydrochlorin in the cytosol. uroporphyrinogen methyltransferase (EC 2.1.1.107), no gene assigned.
- Fe2+ + Sirohydrochlorin ⇌ 2 H+ + Siroheme in the cytosol. sirohydrochlorin ferrochelatase, no gene assigned.
- 54.613 H2O + 59.98 ATP + 0.001787 NAD + 4.5e-05 NADH + 0.000335 NADPH + 0.000112 NADP + 0.000168 CoA + 0.01128 NH3 + 0.000223 FAD + 0.000223 Pyridoxal phosphate + 0.000223 S-Adenosyl-L-methionine + 0.000279 Acetyl-CoA + 0.2557 L-Glutamate + 0.000223 Heme + 0.003008 Mn2+ + 0.5953 Glycine + 0.003008 Zn2+ + 0.4991 L-Alanine + 0.2091 GTP + 0.3334 L-Lysine + 0.2342 L-Aspartate + 0.000223 GSH + 0.00376 Sulfate + 0.2874 L-Arginine + 0.1298 CTP + 0.2557 L-Glutamine + 0.2097 L-Serine + 0.000223 TPP + 0.003008 Cu2+ + 0.1493 L-Methionine + 0.1401 UTP + 0.004512 Ca2+ + 0.05523 L-Tryptophan + 0.18 L-Phenylalanine + 0.134 L-Tyrosine + 3.1e-05 Malonyl-CoA + 9.8e-05 Succinyl-CoA + 0.08899 L-Cysteine + 0.000223 Tetrahydrofolate + 0.004512 Cl- + 0.4378 L-Leucine + 0.02481 dATP + 0.03327 Putrescine + 0.0921 L-Histidine + 0.000223 5-10-Methylenetetrahydrofolate + 0.2148 L-Proline + 0.2342 L-Asparagine + 0.003008 Co2+ + 0.4119 L-Valine + 0.2465 L-Threonine + 0.000223 10-Formyltetrahydrofolate + 0.000223 Chorismate + 0.000223 Riboflavin + 0.02561 dGTP + 0.007519 Mg + 0.006744 Spermidine + 0.2823 L-Isoleucine + 0.000223 5-Methyltetrahydrofolate + 0.02561 dCTP + 0.02481 TTP + 0.000223 Siroheme + 5.5e-05 Bactoprenyl diphosphate + 0.006767 Fe2+ + 0.006767 fe3 + 0.001345 two linked disacharide tripeptide murein units (uncrosslinked, middle of chain) + 0.000605 two disacharide linked murein units, tripeptide crosslinked tetrapeptide (A2pm->D-ala) (middle of chain) + 0.005381 two linked disacharide tetrapeptide murein units (uncrosslinked, middle of chain) + 0.005448 two disacharide linked murein units, tetrapeptide corsslinked tetrapeptide (A2pm->D-ala) (middle of chain) + 0.000673 three disacharide linked murein units (tetrapeptide crosslinked tetrapeptide (A2pm->D-ala) & tetrapeptide corsslinked tetrapeptide (A2pm->D-ala)) (middle of chain) → 59.81 ADP + 58.8062 Phosphate + 0.7498 PPi + 59.81 H+ + Biomass in the cytosol. Biomass_Bacteria, no gene assigned.
- H2O + H+ + 2,3-Diaminopropionate → 2 NH3 + Pyruvate in the cytosol. 2,3-Diaminopropionate ammonia-lyase (EC 4.3.1.15), no gene assigned.
- H2O + Cystathionine ⇌ NH3 + Pyruvate + Homocysteine in the cytosol. Cystathionine L-homocysteine-lyase (deaminating) (EC 4.4.1.8), no gene assigned.
- Pyruvate + H+ + Lipoamide → CO2 + S-Acetyldihydrolipoamide in the cytosol. pyruvate:[dihydrolipoyllysine-residue (EC 1.2.4.1), no gene assigned.
- TPP + ALCTT ⇌ Pyruvate + 2-Hydroxyethyl-ThPP in the cytosol. 2-Acetolactate pyruvate-lyase (carboxylating) (EC 2.2.1.6), no gene assigned.
- CoA + Pyruvate + Oxidizedferredoxin → CO2 + Acetyl-CoA + H+ + Reducedferredoxin in the cytosol. rxn05938 (EC 1.2.7.1), no gene assigned.
- Acetyl-CoA + Maltose → CoA + Acetyl-maltose in the cytosol. Acetyl-CoA:maltose O-acetyltransferase (EC 2.3.1.79), no gene assigned.
- Acetyl-CoA + Glutaconic acid ⇌ Acetate + Glutaconyl-1-CoA in the cytosol. (E)-Glutaconate CoA-transferase (EC 2.8.3.12), no gene assigned.
- Selenocysteine + O-Acetylhomoserine ⇌ Acetate + H+ + Selenocystathionine in the cytosol. O-Acetylhomoserine succinate-lyase (adding cysteine) (EC 2.5.1.48), no gene assigned.
- Acetate + Acyl-CoA ⇌ Acetyl-CoA + Alkanate in the cytosol. Acyl-CoA:acetate CoA-transferase (EC 2.8.3.8), no gene assigned.
- Acetyl-CoA + beta-D-Galactoside → CoA + 6-Acetyl-beta-D-galactoside in the cytosol. Acyl-CoA:beta-D-galactoside 6-acetyltransferase (EC 2.3.1.18), no gene assigned.
- Acetyl-CoA + D-Glucose → CoA + 6-Acetyl-D-glucose in the cytosol. D-glucose O-acetyltransferase (EC 2.3.1.79), no gene assigned.
- Acetyl-CoA + Hexanoate ⇌ Acetate + Hexanoyl-CoA in the cytosol. Acetyl-CoA:hexanoate-CoA transferase (EC 2.8.3.8), no gene assigned.
- Acetyl-CoA + Histone-L-lysine → CoA + Acetylhistone in the cytosol. Acetyl-CoA:histone acetyltransferase (EC 2.3.1.48), no gene assigned.
- Acetyl-CoA + Phosphinothricin ⇌ CoA + N-Acetylphinothricin in the cytosol. acetyl-CoA:phosphinothricin N-acetyltransferase (EC 2.3.1.183), no gene assigned.
- H2O + Selenocystathionine ⇌ NH3 + 2-Oxobutyrate + Selenocysteine in the cytosol. Selenocystathionine Lysteine-lyase (deaminating) (EC 4.4.1.1), no gene assigned.
- 2-Oxobutyrate + 2-Hydroxyethyl-ThPP → TPP + 2-Aceto-2-hydroxybutanoate in the cytosol. (S)-2-Aceto-2-hydroxybutanoate pyruvate-lyase (carboxylating) (EC 2.2.1.6), no gene assigned.
- TPP + D-Xylulose5-phosphate ⇌ Glyceraldehyde3-phosphate + 2-(1,2-Dihydroxyethyl)-TPP in the cytosol. D-xylulose-5-phosphate:thiamin diphosphate (EC 2.2.1.1, 2.2.1.3), no gene assigned.
- TPP + Sedoheptulose7-phosphate ⇌ ribose-5-phosphate + 2-(1,2-Dihydroxyethyl)-TPP in the cytosol. D-Sedoheptulose-7-phosphate:thiamin diphosphate (EC 2.2.1.1), no gene assigned.
- 2 H2O + TPP → 2 Phosphate + 2 H+ + Thiamin in the cytosol. thiamin diphosphatase, extracellular (EC 3.1.3.2), no gene assigned.
- CoA + 2-Oxobutyrate + Oxidizedferredoxin ⇌ CO2 + H+ + Propionyl-CoA + Reducedferredoxin in the cytosol. 2-oxobutanoate:ferredoxin 2-oxidoreductase (CoA-propionylating) (EC 1.2.7.1, 1.2.7.2), no gene assigned.
- 2 L-Glutamate + Oxidizedferredoxin ⇌ 2-Oxoglutarate + L-Glutamine + 2 H+ + Reducedferredoxin in the cytosol. L-Glutamate:ferredoxin oxidoreductase (transaminating) (EC 1.4.7.1), no gene assigned.
- 2-Oxoglutarate + 4-Hydroxy-L-glutamate ⇌ L-Glutamate + 4-Hydroxy-2-oxoglutarate in the cytosol. 4-Hydroxy-L-glutamate:2-oxoglutarate aminotransferase (EC 2.6.1.23, 2.6.1.1), no gene assigned.
- ATP + L-Glutamate + 10-Formyltetrahydrofolate → ADP + Phosphate + H+ + 10-Formyl-THF-L-glutamate in the cytosol. 10-Formyltetrahydrofolate:L-glutamate ligase (ADP-forming) (EC 6.3.2.12, 6.3.2.17), no gene assigned.
- ATP + L-Glutamate + 10-Formyl-THF-L-glutamate → ADP + Phosphate + H+ + 10-Formyl-THF-polyglutamate in the cytosol. 10-Formyltetrahydrofolyl L-glutamate:L-glutamate gamma-ligase (EC 6.3.2.17), no gene assigned.
- L-Glutamate + Aromatic oxo acid → 2-Oxoglutarate + 3 H+ + Aromatic amino acid in the cytosol. Aromatic-amino-acid:2-oxoglutarate aminotransferase (EC 2.6.1.57), no gene assigned.
- CO2 + H+ + Succinyl-CoA + Reducedferredoxin ⇌ CoA + 2-Oxoglutarate + Oxidizedferredoxin in the cytosol. 2-oxoglutarate synthase (rev) (EC 1.2.7.3), no gene assigned.
- NADH + 2-Oxoglutarate + H+ → NAD + 2-Hydroxyglutarate in the cytosol. rxn11732 (EC 1.1.1.95), no gene assigned.
- 2-Oxoglutarate + D-Lysine ⇌ L-Glutamate + 2-Oxo-6-aminocaproate in the cytosol. D-Lysine:2-oxoglutarate aminotransferase (EC 2.6.1.21), no gene assigned.
- L-Glutamate + H+ + L-3-Cyanoalanine → H2O + CO2 + gamma-Glutamyl-3-aminopropiononitrile in the cytosol. (5-Glutamyl)-peptide:amino-acid 5-glutamyltransferase (EC 2.3.2.2), no gene assigned.
- H2O + R-S-Glutathione ⇌ L-Glutamate + R-S-Alanylglycine in the cytosol. (5-Glutamyl)-peptide:amino-acid 5-glutamyltransferase (EC 2.3.2.2), no gene assigned.
- 2 Oxidizedferredoxin + H2 → 2 H+ + 2 Reducedferredoxin in the cytosol. Reduced ferredoxin:H+ oxidoreductase (EC 1.12.7.2), no gene assigned.
- CO2 + H+ + S-2-(Indol-3-yl)acetyl-CoA + Reducedferredoxin → CoA + Indolepyruvate + Oxidizedferredoxin in the cytosol. 3-(indol-3-yl)pyruvate:ferredoxin oxidoreductase (EC 1.2.7.8), no gene assigned.
- Pyruvate + H+ + Protein N-pros-phosphohistidine → Phosphoenolpyruvate + Protein histidine in the cytosol. Phosphoenolpyruvate:protein-L-histidine N-pros-phosphotransferase (EC 2.7.3.9), no gene assigned.
- Phosphoenolpyruvate + CDP → Pyruvate + CTP in the cytosol. CTP:pyruvate O2-phosphotransferase (EC 2.7.1.40), no gene assigned.
- CoA + Pyruvate + FMN + H+ → CO2 + Acetyl-CoA + FMNH2 in the cytosol. PDH2 (EC 1.2.7.1), no gene assigned.
- 5-10-Methylenetetrahydrofolate + dUMP + FMNH2 ⇌ FMN + Tetrahydrofolate + dTMP in the cytosol. TMDSf (EC 2.1.1.45), no gene assigned.
- NAD + Tetrahydrofolate → NADH + 3 H+ + Folate in the cytosol. 5,6,7,8-Tetrahydrofolate:NAD+ oxidoreductase (EC 1.5.1.3), no gene assigned.
- NADP + Tetrahydrofolate → NADPH + 3 H+ + Folate in the cytosol. 5,6,7,8-Tetrahydrofolate:NADP+ oxidoreductase (EC 1.5.1.3), no gene assigned.
- Pyruvate + dCTP ⇌ Phosphoenolpyruvate + dCDP in the cytosol. rxn90004 (EC 2.7.1.40), no gene assigned.
- UDP + Phosphoenolpyruvate → Pyruvate + UTP in the cytosol. UTP:pyruvate O2-phosphotransferase (EC 2.7.1.40), no gene assigned.
- Pyruvate + TTP ⇌ Phosphoenolpyruvate + dTDP in the cytosol. rxn90005 (EC 2.7.1.40), no gene assigned.
- Phosphoenolpyruvate + IDP → Pyruvate + ITP in the cytosol. ITP:pyruvate O2-phosphotransferase (EC 2.7.1.40), no gene assigned.
- D-Glucose + ITP → D-glucose-6-phosphate + IDP in the cytosol. ITP:D-hexose 6-phosphotransferase (EC 2.7.1.1), no gene assigned.
- D-glucose-6-phosphate ⇌ D-fructose-6-phosphate in the cytosol. D-Glucose-6-phosphate ketol-isomerase (EC 5.3.1.9), no gene assigned.
- PPi + D-fructose-6-phosphate → Phosphate + H+ + D-fructose-1,6-bisphosphate in the cytosol. Pyrophosphate:D-fructose-6-phosphate 1-phosphotransferase (EC 2.7.1.90), no gene assigned.
- CTP + D-fructose-6-phosphate → CDP + D-fructose-1,6-bisphosphate in the cytosol. CTP:D-fructose-6-phosphate 1-phosphotransferase (EC 2.7.1.11), no gene assigned.
- UTP + D-fructose-6-phosphate → UDP + D-fructose-1,6-bisphosphate in the cytosol. UTP:D-fructose-6-phosphate 1-phosphotransferase (EC 2.7.1.11), no gene assigned.
- ITP + D-fructose-6-phosphate → IDP + D-fructose-1,6-bisphosphate in the cytosol. ITP:D-fructose-6-phosphate 1-phosphotransferase (EC 2.7.1.11), no gene assigned.
- ITP + D-Hexose ⇌ IDP + D-Hexose 6-phosphate in the cytosol. ITP:D-hexose 6-phosphotransferase (EC 2.7.1.1), no gene assigned.
- AMP + ITP ⇌ ADP + IDP in the cytosol. adentylate kinase (ITP) (EC 2.7.4.3), no gene assigned.
- ITP + D-Fructose → D-fructose-6-phosphate + IDP in the cytosol. ITP:D-hexose 6-phosphotransferase (EC 2.7.1.1), no gene assigned.
- ITP + D-Mannose → IDP + D-mannose-6-phosphate in the cytosol. ITP:D-hexose 6-phosphotransferase (EC 2.7.1.1), no gene assigned.
- ITP + Sedoheptulose7-phosphate → IDP + Sedoheptulose 1,7-bisphosphate in the cytosol. ITP:Sedoheptulose 7-phosphate 1-phosphotransferase (EC 2.7.1.11), no gene assigned.
- ITP + GLUM → IDP + D-Glucosamine phosphate in the cytosol. ITP:D-hexose 6-phosphotransferase (EC 2.7.1.1), no gene assigned.
- ITP + Sorbitol → IDP + Sorbitol 6-phosphate in the cytosol. ITP:D-hexose 6-phosphotransferase (EC 2.7.1.1), no gene assigned.
- UTP + Sedoheptulose7-phosphate → UDP + Sedoheptulose 1,7-bisphosphate in the cytosol. UTP:Sedoheptulose 7-phosphate 1-phosphotransferase (EC 2.7.1.11), no gene assigned.
- UTP + N-Acetyl-D-glucosamine1-phosphate ⇌ PPi + UDP-N-acetyl-D-galactosamine in the cytosol. UDP-N-acetylglucosamine diphosphorylase (EC 2.7.7.23), no gene assigned.
- H2O + UDP-N-acetyl-D-galactosamine → UMP + N-Acetyl-D-galactosamine 1-phosphate in the cytosol. UDP-N-acetyl-D-galactosamine pyrophosphohydrolase (periplasm) (EC 3.6.1.45), no gene assigned.
- Undecaprenylphosphate + UDP-N-acetylmuramoyl-L-alanyl-D-glutamyl-L-lysyl-D-alanyl-D-alanine ⇌ UMP + N-acetylmuramoyl-L-alanyl-D-glutamyl-L-lysyl-D-alanyl-D-alanine-diphosphoundecaprenol in the cytosol. UDPMurAc(oyl-L-Ala-D-gamma-Glu-L-Lys-D-Ala-D-Ala):undecaprenyl- (EC 2.7.8.13), no gene assigned.
- UDP-N-acetylglucosamine + N-acetylmuramoyl-L-alanyl-D-glutamyl-L-lysyl-D-alanyl-D-alanine-diphosphoundecaprenol ⇌ UDP + Undecaprenyl-diphospho-N-acetylmuramoyl-(N-acetylglucosamine)-L-alanyl-D-glutamyl-L-lysyl-D-alanyl-D-alanine in the cytosol. UDP-N-acetylglucosamine-N-acetylmuramyl-(pentapeptide)pyrophosphoryl-undecaprenol N-acetylglucosamine transferase (EC 2.4.1.227), no gene assigned.
- ATP + NH3 + Undecaprenyl-diphospho-N-acetylmuramoyl-(N-acetylglucosamine)-L-alanyl-D-glutamyl-L-lysyl-D-alanyl-D-alanine → ADP + Phosphate + H+ + Undecaprenyl-diphospho-N-acetylmuramoyl-(N-acetylglucosamine)-L-alanyl-D-glutaminyl-L-lysyl-D-alanyl-D-alanine in the cytosol. Undecaprenyl-diphospho-N-acetylmuramoyl-(N-acetylglucosamine)- (EC 6.3.1.2), no gene assigned.
- CTP + Sedoheptulose7-phosphate → CDP + Sedoheptulose 1,7-bisphosphate in the cytosol. CTP:Sedoheptulose 7-phosphate 1-phosphotransferase (EC 2.7.1.11), no gene assigned.
- CTP + 1,2-didodecanoyl-sn-glycerol 3-phosphate ⇌ PPi + CDP-1,2-didodecanoylglycerol in the cytosol. CDP-diacylglycerol synthetase (n-C12:0) (EC 2.7.7.41), no gene assigned.
- L-Serine + CDP-1,2-didodecanoylglycerol → CMP + H+ + phosphatidylserine didodecanoyl in the cytosol. Phosphatidylserine syntase (n-C12:0) (EC 2.7.8.8), no gene assigned.
- 2 H+ + phosphatidylserine didodecanoyl ⇌ CO2 + phosphatidylethanolamine didodecanoyl in the cytosol. Phosphatidylserine decarboxylase (n-C12:0) (EC 4.1.1.65), no gene assigned.
- CTP + 1,2-ditetradecanoyl-sn-glycerol 3-phosphate ⇌ PPi + CDP-1,2-ditetradecanoylglycerol in the cytosol. CDP-diacylglycerol synthetase (n-C14:0) (EC 2.7.7.41), no gene assigned.
- L-Serine + CDP-1,2-ditetradecanoylglycerol → CMP + H+ + phosphatidylserine ditetradecanoyl in the cytosol. Phosphatidylserine syntase (n-C14:0) (EC 2.7.8.8), no gene assigned.
- 2 H+ + phosphatidylserine ditetradecanoyl ⇌ CO2 + phosphatidylethanolamine ditetradecanoyl in the cytosol. Phosphatidylserine decarboxylase (n-C14:0) (EC 4.1.1.65), no gene assigned.
- CTP + 1,2-ditetradec-7-enoyl-sn-glycerol 3-phosphate ⇌ PPi + CDP-1,2-ditetradec-7-enoylglycerol in the cytosol. CDP-diacylglycerol synthetase (n-C14:1) (EC 2.7.7.41), no gene assigned.
- L-Serine + CDP-1,2-ditetradec-7-enoylglycerol → CMP + H+ + phosphatidylserine ditetradec-7-enoyl in the cytosol. Phosphatidylserine syntase (n-C14:1) (EC 2.7.8.8), no gene assigned.
- 2 H+ + phosphatidylserine ditetradec-7-enoyl ⇌ CO2 + phosphatidylethanolamine ditetradec-7-enoyl in the cytosol. Phosphatidylserine decarboxylase (n-C14:1) (EC 4.1.1.65), no gene assigned.
- CTP + 1,2-dihexadecanoyl-sn-glycerol 3-phosphate ⇌ PPi + CDP-1,2-dihexadecanoylglycerol in the cytosol. CDP-diacylglycerol synthetase (n-C16:0) (EC 2.7.7.41), no gene assigned.
- L-Serine + CDP-1,2-dihexadecanoylglycerol → CMP + H+ + phosphatidylserine dihexadecanoyl in the cytosol. Phosphatidylserine syntase (n-C16:0) (EC 2.7.8.8), no gene assigned.
- 2 H+ + phosphatidylserine dihexadecanoyl ⇌ CO2 + phosphatidylethanolamine dihexadecanoyl in the cytosol. Phosphatidylserine decarboxylase (n-C16:0) (EC 4.1.1.65), no gene assigned.
- CTP + 1,2-dihexadec-9-enoyl-sn-glycerol 3-phosphate ⇌ PPi + CDP-1,2-dihexadec-9-enoylglycerol in the cytosol. CDP-diacylglycerol synthetase (n-C16:1) (EC 2.7.7.41), no gene assigned.
- L-Serine + CDP-1,2-dihexadec-9-enoylglycerol → CMP + H+ + phosphatidylserine dihexadec-9-enoyl in the cytosol. Phosphatidylserine syntase (n-C16:1) (EC 2.7.8.8), no gene assigned.
- 2 H+ + phosphatidylserine dihexadec-9-enoyl ⇌ CO2 + phosphatidylethanolamine dihexadec-9enoyl in the cytosol. Phosphatidylserine decarboxylase (n-C16:1) (EC 4.1.1.65), no gene assigned.
- 2 S-Adenosyl-L-methionine + phosphatidylethanolamine dihexadec-9enoyl → 2 S-Adenosyl-homocysteine + 3 H+ + cyclopropane phosphatidylethanolamine dihexadec-9,10-cyclo-anoyl in the cytosol. cyclopropane fatty acid synthase (Phosphatidylethanolamine, n-C16:0) (EC 2.1.1.79), no gene assigned.
- CTP + 1,2-dioctadecanoyl-sn-glycerol 3-phosphate ⇌ PPi + CDP-1,2-dioctadecanoylglycerol in the cytosol. CDP-diacylglycerol synthetase (n-C18:0) (EC 2.7.7.41), no gene assigned.
- L-Serine + CDP-1,2-dioctadecanoylglycerol → CMP + H+ + phosphatidylserine dioctadecanoyl in the cytosol. Phosphatidylserine syntase (n-C18:0) (EC 2.7.8.8), no gene assigned.
- 2 H+ + phosphatidylserine dioctadecanoyl ⇌ CO2 + phosphatidylethanolamine dioctadecanoyl in the cytosol. Phosphatidylserine decarboxylase (n-C18:0) (EC 4.1.1.65), no gene assigned.
- CTP + 1,2-dioctadec-11-enoyl-sn-glycerol 3-phosphate ⇌ PPi + CDP-1,2-dioctadec-11-enoylglycerol in the cytosol. CDP-diacylglycerol synthetase (n-C18:1) (EC 2.7.7.41), no gene assigned.
- L-Serine + CDP-1,2-dioctadec-11-enoylglycerol → CMP + H+ + phosphatidylserine dioctadec-11-enoyl in the cytosol. Phosphatidylserine syntase (n-C18:1) (EC 2.7.8.8), no gene assigned.
- 2 H+ + phosphatidylserine dioctadec-11-enoyl ⇌ CO2 + phosphatidylethanolamine dioctadec-11-enoyl in the cytosol. Phosphatidylserine decarboxylase (n-C18:1) (EC 4.1.1.65), no gene assigned.
- 2 S-Adenosyl-L-methionine + phosphatidylethanolamine dioctadec-11-enoyl → 2 S-Adenosyl-homocysteine + 3 H+ + cyclopropane phosphatidylethanolamine dioctadec-11,12-cyclo-anoyl in the cytosol. cyclopropane fatty acid synthase (Phosphatidylethanolamine, n-C18:0) (EC 2.1.1.79), no gene assigned.
- CTP + flavodoxin (reduced) ⇌ H2O + dCTP + flavodoxin (oxidized) in the cytosol. ribonucleoside-triphosphate reductase (CTP) (flavodoxin), no gene assigned.
- NADPH + H+ + flavodoxin (oxidized) ⇌ NADP + flavodoxin (reduced) in the cytosol. flavodoxin reductase (NADPH) (EC 1.18.1.2), no gene assigned.
- ATP + flavodoxin (reduced) ⇌ H2O + dATP + flavodoxin (oxidized) in the cytosol. ribonucleoside-triphosphate reductase (ATP) (flavodoxin), no gene assigned.
- H+ + dATP + 3-Phosphoglycerate ⇌ dADP + 1,3-Bisphospho-D-glycerate in the cytosol. rxn90003 (EC 2.7.2.3), no gene assigned.
- H+ + 3-Phosphoglycerate + dGTP ⇌ 1,3-Bisphospho-D-glycerate + dGDP in the cytosol. rxn90002 (EC 2.7.2.3), no gene assigned.
- CTP + L-Cysteine + 4-phosphopantothenate → Phosphate + H+ + CDP + (R)-4'-Phosphopantothenoyl-L-cysteine in the cytosol. phosphopantothenate-cysteine ligase (EC 6.3.2.5), no gene assigned.
- CTP + 1,2-diisoheptadecanoyl-sn-glycerol 3-phosphate ⇌ PPi + CDP-1,2-diisoheptadecanoylglycerol in the cytosol. isoheptadecanoyl-phosphatidate cytidylyltransferase (EC 2.7.7.41), no gene assigned.
- L-Serine + CDP-1,2-diisoheptadecanoylglycerol → CMP + H+ + Diisoheptadecanoylphosphatidylserine in the cytosol. isoheptadecanoyl-CDPdiacylglycerol-serine O-phosphatidyltransferase (EC 2.7.8.8), no gene assigned.
- CTP + 1,2-dianteisoheptadecanoyl-sn-glycerol 3-phosphate ⇌ PPi + CDP-1,2-dianteisoheptadecanoylglycerol in the cytosol. anteisoheptadecanoyl-phosphatidate cytidylyltransferase (EC 2.7.7.41), no gene assigned.
- L-Serine + CDP-1,2-dianteisoheptadecanoylglycerol → CMP + H+ + Dianteisoheptadecanoylphosphatidylserine in the cytosol. anteisoheptadecanoyl-CDPdiacylglycerol-serine O-phosphatidyltransferase (EC 2.7.8.8), no gene assigned.
- CTP + 1,2-diisotetradecanoyl-sn-glycerol 3-phosphate ⇌ PPi + CDP-1,2-diisotetradecanoylglycerol in the cytosol. isotetradecanoyl-phosphatidate cytidylyltransferase (EC 2.7.7.41), no gene assigned.
- L-Serine + CDP-1,2-diisotetradecanoylglycerol → CMP + H+ + Diisotetradecanoylphosphatidylserine in the cytosol. isotetradecanoyl-CDPdiacylglycerol-serine O-phosphatidyltransferase (EC 2.7.8.8), no gene assigned.
- CTP + 1,2-diisopentadecanoyl-sn-glycerol 3-phosphate ⇌ PPi + CDP-1,2-diisopentadecanoylglycerol in the cytosol. isopentadecanoyl-phosphatidate cytidylyltransferase (EC 2.7.7.41), no gene assigned.
- L-Serine + CDP-1,2-diisopentadecanoylglycerol → CMP + H+ + Diisopentadecanoylphosphatidylserine in the cytosol. isopentadecanoyl-CDPdiacylglycerol-serine O-phosphatidyltransferase (EC 2.7.8.8), no gene assigned.
- CTP + 1,2-dianteisopentadecanoyl-sn-glycerol 3-phosphate ⇌ PPi + CDP-1,2-dianteisopentadecanoylglycerol in the cytosol. anteisopentadecanoyl-phosphatidate cytidylyltransferase (EC 2.7.7.41), no gene assigned.
- L-Serine + CDP-1,2-dianteisopentadecanoylglycerol → CMP + H+ + Dianteisopentadecanoylphosphatidylserine in the cytosol. anteisopentadecanoyl-CDPdiacylglycerol-serine O-phosphatidyltransferase (EC 2.7.8.8), no gene assigned.
- CTP + 1,2-diisohexadecanoyl-sn-glycerol 3-phosphate ⇌ PPi + CDP-1,2-diisohexadecanoylglycerol in the cytosol. isohexadecanoyl-phosphatidate cytidylyltransferase (EC 2.7.7.41), no gene assigned.
- L-Serine + CDP-1,2-diisohexadecanoylglycerol → CMP + H+ + Diisohexadecanoylphosphatidylserine in the cytosol. isohexadecanoyl-CDPdiacylglycerol-serine O-phosphatidyltransferase (EC 2.7.8.8), no gene assigned.
- ATP + D-Fructose → ADP + D-fructose-6-phosphate in the cytosol. ATP:D-fructose 6-phosphotransferase (EC 2.7.1.1, 2.7.1.4), no gene assigned.
- NADP + trans-1,2-Dihydrobenzene-1,2-diol → NADPH + H+ + Catechol in the cytosol. trans-1,2-dihydrobenzene-1,2-diol:NADP+ oxidoreductase (EC 1.3.1.20), no gene assigned.
- H2O + cellobiose 6-phoshate → D-Glucose + D-glucose-6-phosphate in the cytosol. 6-Phospho-beta-D-glucosyl-(1,4)-D-gluxose glucohydrolase (EC 3.2.1.86), no gene assigned.
- Maltose + Maltohexaose ⇌ D-Glucose + Maltoheptaose in the cytosol. Amylomaltase (maltohexaose) (EC 2.4.1.25), no gene assigned.
- ATP + D-Glucose → ADP + beta-D-Glucose 6-phosphate in the cytosol. Glucokinase (EC 2.7.1.2), no gene assigned.
- H2O + alpha-Methyl-D-glucoside ⇌ D-Glucose + Methanol in the cytosol. beta-glucosidase (methyl-alpha-D-glucoside) (EC 3.2.1.21), no gene assigned.
- H2O + beta-Methylglucoside ⇌ D-Glucose + Methanol in the cytosol. beta-glucosidase (EC 3.2.1.21), no gene assigned.
- H2O + Protein glutamate methyl ester ⇌ H+ + Methanol + Protein glutamate in the cytosol. Protein-L-glutamate-O4-methyl-ester acylhydrolase (EC 3.1.1.61), no gene assigned.
- S-Adenosyl-L-methionine + Protein glutamate → S-Adenosyl-homocysteine + Protein glutamate methyl ester in the cytosol. S-Adenosyl-L-methionine:protein-L-glutamate O-methyltransferase (EC 2.1.1.80), no gene assigned.
- H2O + Glycerophosphodiester → Alcohol + Glycerol-3-phosphate in the cytosol. Glycerophosphodiester glycerophosphohydrolase (EC 3.1.4.46), no gene assigned.
- Glycerol-3-phosphate + 0.1 Palmitoyl-CoA + 0.03 strcoa + 0.03 Myristoyl-CoA + 0.07 fa11coa + 0.17 fa12coa + 0.01 fa1coa + 0.2 fa3coa + 0.34 fa4coa + 0.05 fa6coa ⇌ CoA + 0.01 1ag3p_BS in the cytosol. G3POA_BS (EC 2.3.1.15), no gene assigned.
- Glycerol-3-phosphate + 0.1 Palmitoyl-CoA + 0.03 strcoa + 0.03 Myristoyl-CoA + 0.07 Iso-C17:0 CoA + 0.17 Anteiso-C17:0 CoA + 0.01 Iso-C14:0 CoA + 0.2 Iso-C15:0 CoA + 0.34 Anteiso-C15:0 CoA + 0.05 Iso-C16:0 CoA ⇌ CoA + 0.01 1ag3p_BS in the cytosol. glycerol-3-phosphate O-acyltransferase (EC 2.3.1.15), no gene assigned.
- Glycerol-3-phosphate + Dodecanoyl-ACP → ACP + 1-dodecanoyl-sn-glycerol 3-phosphate in the cytosol. glycerol-3-phosphate acyltransferase (C12:0) (EC 2.3.1.15), no gene assigned.
- CoA + Myristoyl-ACP ⇌ Myristoyl-CoA + ACP in the cytosol. tetradecanoyl-ACP:[acyl-carrier-protein] transferase (EC 2.3.1.1), no gene assigned.
- Glycerol-3-phosphate + Myristoyl-CoA → CoA + 1-tetradecanoyl-sn-glycerol 3-phosphate in the cytosol. myristoyl-glycerol-3-phosphate O-acyltransferase (EC 2.3.1.15), no gene assigned.
- Myristoyl-ACP + 1-tetradecanoyl-sn-glycerol 3-phosphate → ACP + 1,2-ditetradecanoyl-sn-glycerol 3-phosphate in the cytosol. 1-tetradecanoyl-sn-glycerol 3-phosphate O-acyltransferase (n-C14:0) (EC 2.3.1.51), no gene assigned.
- Tetradecenoyl-ACP + 1-tetradec-7-enoyl-sn-glycerol 3-phosphate ⇌ ACP + 1,2-ditetradec-7-enoyl-sn-glycerol 3-phosphate in the cytosol. 1-tetradec-7-enoyl-sn-glycerol 3-phosphate O-acyltransferase (n-C14:1) (EC 2.3.1.51), no gene assigned.
- Octadecenoyl-ACP + 1-octadec-11-enoyl-sn-glycerol 3-phosphate ⇌ ACP + 1,2-dioctadec-11-enoyl-sn-glycerol 3-phosphate in the cytosol. 1-octadec-7-enoyl-sn-glycerol 3-phosphate O-acyltransferase (n-C18:1) (EC 2.3.1.51), no gene assigned.
- Glycerol-3-phosphate + Tetradecenoyl-ACP ⇌ ACP + 1-tetradec-7-enoyl-sn-glycerol 3-phosphate in the cytosol. glycerol-3-phosphate acyltransferase (C14:1) (EC 2.3.1.15), no gene assigned.
- Glycerol-3-phosphate + Octadecenoyl-ACP ⇌ ACP + 1-octadec-11-enoyl-sn-glycerol 3-phosphate in the cytosol. glycerol-3-phosphate acyltransferase (C18:1) (EC 2.3.1.15), no gene assigned.
- H2O + 1-octadec-11-enoyl-sn-glycerol 3-phosphate → H+ + Glycerol-3-phosphate + octadecenoate in the cytosol. Lysophospholipase L1 (2-acylglycerophosphotidate, n-C18:1) (periplasm) (EC 3.1.1.5), no gene assigned.
- Glycerol-3-phosphate + Myristoyl-ACP → ACP + 1-tetradecanoyl-sn-glycerol 3-phosphate in the cytosol. glycerol-3-phosphate acyltransferase (C14:0) (EC 2.3.1.15), no gene assigned.
- H2O + 1-tetradecanoyl-sn-glycerol 3-phosphate → H+ + Glycerol-3-phosphate + Myristic acid in the cytosol. Lysophospholipase L1 (2-acylglycerophosphotidate, n-C14:0) (periplasm) (EC 3.1.1.5), no gene assigned.
- Glycerol-3-phosphate + Palmitoyl-ACP → ACP + 1-hexadecanoyl-sn-glycerol 3-phosphate in the cytosol. glycerol-3-phosphate acyltransferase (C16:0) (EC 2.3.1.15), no gene assigned.
- Palmitoyl-ACP + 1-hexadecanoyl-sn-glycerol 3-phosphate → ACP + 1,2-dihexadecanoyl-sn-glycerol 3-phosphate in the cytosol. 1-hexadecanoyl-sn-glycerol 3-phosphate O-acyltransferase (n-C16:0) (EC 2.3.1.51), no gene assigned.
- H2O + 1-hexadecanoyl-sn-glycerol 3-phosphate → H+ + Glycerol-3-phosphate + Palmitate in the cytosol. Lysophospholipase L1 (2-acylglycerophosphotidate, n-C16:0) (periplasm) (EC 3.1.1.5), no gene assigned.
- Glycerol-3-phosphate + Hexadecenoyl-ACP → ACP + 1-hexadec-9-enoyl-sn-glycerol 3-phosphate in the cytosol. glycerol-3-phosphate acyltransferase (C16:1) (EC 2.3.1.15), no gene assigned.
- Hexadecenoyl-ACP + 1-hexadec-9-enoyl-sn-glycerol 3-phosphate → ACP + 1,2-dihexadec-9-enoyl-sn-glycerol 3-phosphate in the cytosol. 1-hexadec-7-enoyl-sn-glycerol 3-phosphate O-acyltransferase (n-C16:1) (EC 2.3.1.51), no gene assigned.
- H2O + 1-hexadec-9-enoyl-sn-glycerol 3-phosphate → H+ + Glycerol-3-phosphate + hexadecenoate in the cytosol. Lysophospholipase L1 (2-acylglycerophosphotidate, n-C16:1) (periplasm) (EC 3.1.1.5), no gene assigned.
- Glycerol-3-phosphate + Octadecanoyl-ACP → ACP + 1-octadecanoyl-sn-glycerol 3-phosphate in the cytosol. glycerol-3-phosphate acyltransferase (C18:0) (EC 2.3.1.15), no gene assigned.
- Octadecanoyl-ACP + 1-octadecanoyl-sn-glycerol 3-phosphate → ACP + 1,2-dioctadecanoyl-sn-glycerol 3-phosphate in the cytosol. 1-octadecanoyl-sn-glycerol 3-phosphate O-acyltransferase (n-C18:0) (EC 2.3.1.51), no gene assigned.
- H2O + 1-octadecanoyl-sn-glycerol 3-phosphate → H+ + Glycerol-3-phosphate + ocdca in the cytosol. Lysophospholipase L1 (2-acylglycerophosphotidate, n-C18:0) (periplasm) (EC 3.1.1.5), no gene assigned.
- Glycerol-3-phosphate + Palmitoyl-CoA → CoA + 1-hexadecanoyl-sn-glycerol 3-phosphate in the cytosol. palmitoyl-glycerol-3-phosphate O-acyltransferase (EC 2.3.1.15), no gene assigned.
- Palmitoyl-CoA + 1-hexadecanoyl-sn-glycerol 3-phosphate → CoA + 1,2-dihexadecanoyl-sn-glycerol 3-phosphate in the cytosol. palmitoyl-1-acylglycerol-3-phosphate O-acyltransferase (EC 2.3.1.51), no gene assigned.
- Glycerol-3-phosphate + fa11coa → CoA + 1-isoheptadecanoyl-sn-glycerol 3-phosphate in the cytosol. isoheptadecanoyl-glycerol-3-phosphate O-acyltransferase (EC 2.3.1.15), no gene assigned.
- fa11coa + 1-isoheptadecanoyl-sn-glycerol 3-phosphate → CoA + 1,2-diisoheptadecanoyl-sn-glycerol 3-phosphate in the cytosol. isoheptadecanoyl-1-acylglycerol-3-phosphate O-acyltransferase (EC 2.3.1.51), no gene assigned.
- Glycerol-3-phosphate + fa12coa → CoA + 1-anteisoheptadecanoyl-sn-glycerol 3-phosphate in the cytosol. anteisoheptadecanoyl-glycerol-3-phosphate O-acyltransferase (EC 2.3.1.15), no gene assigned.
- fa12coa + 1-anteisoheptadecanoyl-sn-glycerol 3-phosphate → CoA + 1,2-dianteisoheptadecanoyl-sn-glycerol 3-phosphate in the cytosol. anteisoheptadecanoyl-1-acylglycerol-3-phosphate O-acyltransferase (EC 2.3.1.51), no gene assigned.